Model Exported from COBRA Toolbox (pwendering/COMMIT): Reactions with no subsystem (part 4 of 7)
Organism: an organism or community that the file does not name
1587 reactions and 803 genes.

reaction | equation | compartment | EC | gene rule | PMID
MNXR100340_c | Glycolate + Menaquinone 8 -> Menaquinol 8 + Glyoxylate | cytosol | - | Soil802|Soil802.peg.3202 | -
MNXR100341_c | 2-Demethylmenaquinone 8 + Glycolate -> 2-Demethylmenaquinol 8 + Glyoxylate | cytosol | - | Soil802|Soil802.peg.3202 | -
MNXR116042_c | (S)-mandelate + 2 an oxidized unknown electron carrier -> phenylglyoxylate + a reduced unknown electron carrier | cytosol | - | Soil802|Soil802.peg.1324 | -
MNXR111259_c | FMN + (S)-mandelate <-> Reduced FMN + phenylglyoxylate | cytosol | - | Soil802|Soil802.peg.1324 or Soil802|Soil802.peg.3618 | -
MNXR115936_c | H2O + D-Glyceraldehyde + 2 an oxidized unknown electron carrier -> H+ + (R)-Glycerate + a reduced unknown electron carrier | cytosol | - | Soil802|Soil802.peg.3719 or Soil802|Soil802.peg.3867 or Soil802|Soil802.peg.3850 or Soil802|Soil802.peg.2124 or Soil802|Soil802.peg.2486 or Soil802|Soil802.peg.3840 or Soil802|Soil802.peg.3832 or Soil802|Soil802.peg.3753 or Soil802|Soil802.peg.1102 or Soil802|Soil802.peg.1997 or Soil802|Soil802.peg.3696 or Soil802|Soil802.peg.3833 or Soil802|Soil802.peg.3693 or Soil802|Soil802.peg.2131 | -
MNXR100329_c | (R)-Glycerate + ATP -> H+ + D-Glycerate 2-phosphate + ADP | cytosol | - | Soil802|Soil802.peg.1192 | -
MNXR102547_c | D-Glycerate 2-phosphate <-> 3-Phospho-D-glycerate | cytosol | - | Soil802|Soil802.peg.1598 or Soil802|Soil802.peg.2198 or Soil802|Soil802.peg.3967 or Soil802|Soil802.peg.539 | -
MNXR102538_c | 3-Phospho-D-glycerate + ATP <-> 3-Phospho-D-glyceroyl phosphate + ADP | cytosol | - | Soil802|Soil802.peg.622 | -
MNXR100040_c | Glyceraldehyde 3-phosphate + NAD+ + Phosphate <-> H+ + NADH + 3-Phospho-D-glyceroyl phosphate | cytosol | - | Soil802|Soil802.peg.623 | -
MNXR141087_c | 3 Phosphoglycerate + ATP <-> 3-Phospho-D-glyceroyl phosphate + ADP | cytosol | - | Soil802|Soil802.peg.622 | -
MNXR141892_c | H2O + 3-Phospho-D-glyceroyl phosphate -> H+ + 3 Phosphoglycerate + Phosphate | cytosol | - | Soil802|Soil802.peg.2051 | -
MNXR141891_c | ATP + Glycerate <-> H+ + 3 Phosphoglycerate + ADP | cytosol | - | Soil802|Soil802.peg.1192 or Soil802|Soil802.peg.174 | -
MNXR133115_c | D-Glycerate 2-phosphate <-> 3 Phosphoglycerate | cytosol | - | Soil802|Soil802.peg.539 or Soil802|Soil802.peg.1598 | -
MNXR132639_c | 3 Phosphoglycerate + NAD+ <-> H+ + NADH + 3-Phosphohydroxypyruvate | cytosol | - | Soil802|Soil802.peg.1987 or Soil802|Soil802.peg.713 or Soil802|Soil802.peg.1977 | -
MNXR102221_c | N2-Acetyl-L-ornithine + L-Glutamate <-> N-Acetyl-L-glutamate + Ornithine | cytosol | - | Soil802|Soil802.peg.2959 or Soil802|Soil802.peg.3289 | -
MNXR102137_c | Carbamoyl phosphate + Ornithine <-> H+ + L-Citrulline + Phosphate | cytosol | - | Soil802|Soil802.peg.2956 | -
MNXR95949_c | L-Citrulline + ATP + L-Aspartate -> H+ + Diphosphate + AMP + L Argininosuccinate | cytosol | - | Soil802|Soil802.peg.2003 | -
MNXR141914_c | ATP + L-Aspartate + Citrulline <-> 2 H+ + Diphosphate + AMP + L Argininosuccinate | cytosol | - | Soil802|Soil802.peg.2003 | -
MNXR141874_c | Carbamoyl phosphate + Ornithine -> H+ + Phosphate + Citrulline | cytosol | - | Soil802|Soil802.peg.2956 | -
MNXR102220_c | 2-Oxoglutarate + Ornithine <-> L-Glutamate 5-semialdehyde + 2 L-Glutamate | cytosol | - | Soil802|Soil802.peg.2957 or Soil802|Soil802.peg.3694 | -
MNXR104947_c | 2-Oxoglutarate + L-Tryptophan <-> Indolepyruvate + L-Glutamate | cytosol | - | Soil802|Soil802.peg.3084 or Soil802|Soil802.peg.661 | -
MNXR113546_c | Pyruvate + L-Tryptophan <-> Indolepyruvate + 2 L-Alanine | cytosol | - | Soil802|Soil802.peg.1355 or Soil802|Soil802.peg.2981 | -
MNXR111941_c | Putrescine + Pyruvate <-> 2 L-Alanine + 4-Aminobutanal | cytosol | - | Soil802|Soil802.peg.2122 or Soil802|Soil802.peg.3754 | -
MNXR105217_c | L-Valine + Pyruvate <-> 3-Methyl-2-oxobutanoate + 2 L-Alanine | cytosol | - | Soil802|Soil802.peg.1062 | -
MNXR102173_c | CoA + 3-Methyl-2-oxobutanoate + NAD+ -> NADH + CO2 + Isobutyryl-CoA | cytosol | - | Soil802|Soil802.peg.155 | -
MNXR95319_c | H+ + FAD + Isobutyryl-CoA -> FADH2 + 2-Methylprop-2-enoyl-CoA | cytosol | - | Soil802|Soil802.peg.2460 | -
MNXR115069_c | Isobutyryl-CoA + an [apo BCAA dehydrogenase E2 protein] N6-dihydrolipoyl-L-lysine <-> BCAA-dehydrogenase-2MP-DH-lipoyl + CoA | cytosol | - | Soil802|Soil802.peg.154 | -
MNXR114962_c | H+ + 3-Methyl-2-oxobutanoate + an [apo BCAA dehydrogenase E2 protein] N6-lipoyl-L-lysine <-> BCAA-dehydrogenase-2MP-DH-lipoyl + CO2 | cytosol | - | Soil802|Soil802.peg.1358 or Soil802|Soil802.peg.1359 | -
MNXR105183_c | L-Valine + H2O + NAD+ <-> H+ + NADH + Ammonium + 3-Methyl-2-oxobutanoate | cytosol | - | Soil802|Soil802.peg.1523 | -
MNXR96230_c | L-Valine + 2-Oxoglutarate <-> 3-Methyl-2-oxobutanoate + L-Glutamate | cytosol | - | Soil802|Soil802.peg.1991 or Soil802|Soil802.peg.369 | -
MNXR141870_c | H2O + 3-Methyl-2-oxobutanoate + 5 10 Methylenetetrahydrofolate <-> 2-Dehydropantoate + Tetrahydrofolate | cytosol | - | Soil802|Soil802.peg.3000 | -
MNXR142211_c | S Aminomethyldihydrolipoylprotein CH6NS2X + Tetrahydrofolate -> Ammonium + 5 10 Methylenetetrahydrofolate + Dihydrolipolprotein H2S2X | cytosol | - | Soil802|Soil802.peg.159 and Soil802|Soil802.peg.446 | -
MNXR100069_c | NAD+ + Dihydrolipolprotein H2S2X -> H+ + NADH + Lipoylprotein S2X | cytosol | - | Soil802|Soil802.peg.2473 and Soil802|Soil802.peg.3226 | -
MNXR100067_c | H+ + Glycine + Lipoylprotein S2X -> CO2 + S Aminomethyldihydrolipoylprotein CH6NS2X | cytosol | - | Soil802|Soil802.peg.451 | -
MNXR100068_c | 5,6,7,8-Tetrahydrofolate + S Aminomethyldihydrolipoylprotein CH6NS2X -> Ammonium + 5,10-Methylenetetrahydrofolate + Dihydrolipolprotein H2S2X | cytosol | - | Soil802|Soil802.peg.159 or Soil802|Soil802.peg.1994 | -
MNXR101749_c | 5,10-Methylenetetrahydrofolate + NADP+ <-> 5,10-Methenyltetrahydrofolate + NADPH | cytosol | - | Soil802|Soil802.peg.2541 | -
MNXR101748_c | H2O + 5,10-Methenyltetrahydrofolate <-> H+ + 10-Formyltetrahydrofolate | cytosol | - | Soil802|Soil802.peg.2541 | -
MNXR99669_c | H2O + 10-Formyltetrahydrofolate -> H+ + Formate + 5,6,7,8-Tetrahydrofolate | cytosol | - | Soil802|Soil802.peg.2112 | -
MNXR100330_c | Glycine + 5,6,7,8-Tetrahydrofolate + NAD+ -> NADH + CO2 + Ammonium + 5,10-Methylenetetrahydrofolate | cytosol | - | Soil802|Soil802.peg.446 or Soil802|Soil802.peg.451 | -
MNXR101750_c | 5,10-Methylenetetrahydrofolate + NAD+ -> NADH + 5,10-Methenyltetrahydrofolate | cytosol | - | Soil802|Soil802.peg.2541 | -
MNXR141865_c | NADP+ + 5 10 Methylenetetrahydrofolate <-> 5,10-Methenyltetrahydrofolate + NADPH | cytosol | - | Soil802|Soil802.peg.2541 and Soil802|Soil802.peg.2541 | -
MNXR140119_c | NADP+ + a 5,10-methylenetetrahydrofolate <-> 5,10-Methenyltetrahydrofolate + NADPH | cytosol | - | Soil802|Soil802.peg.2541 | -
MNXR140117_c | H2O + 5,10-Methenyltetrahydrofolate <-> H+ + FORMYL-THF-GLU-N | cytosol | - | Soil802|Soil802.peg.2541 | -
MNXR140063_c | N1-(5-Phospho-D-ribosyl)glycinamide + FORMYL-THF-GLU-N <-> H+ + N2-Formyl-N1-(5-phospho-D-ribosyl)glycinamide + Tetrahydrofolate | cytosol | - | Soil802|Soil802.peg.2577 | -
MNXR108904_c | H2O + ATP + L-Glutamine + N2-Formyl-N1-(5-phospho-D-ribosyl)glycinamide -> H+ + 5 Phosphoribosylformylglycinamidine + ADP + L-Glutamate + Phosphate | cytosol | - | Soil802|Soil802.peg.1501 and Soil802|Soil802.peg.1499 and Soil802|Soil802.peg.1500 | -
MNXR108734_c | 5 Phosphoribosylformylglycinamidine + ATP <-> H+ + AIR + ADP + Phosphate | cytosol | - | Soil802|Soil802.peg.1516 | -
MNXR111053_c | ATP + AIR + Bicarbonate -> 2 H+ + N5-carboxyaminoimidazole ribonucleotide + ADP + Phosphate | cytosol | - | Soil802|Soil802.peg.2446 | -
MNXR95645_c | N5-carboxyaminoimidazole ribonucleotide -> 5-amino-1-(5-phospho-D-ribosyl)imidazole-4-carboxylate | cytosol | - | Soil802|Soil802.peg.2445 | -
MNXR105000_c | 2-Oxoglutarate + L-Tyrosine <-> 3-(4-Hydroxyphenyl)pyruvate + L-Glutamate | cytosol | - | Soil802|Soil802.peg.1379 or Soil802|Soil802.peg.3084 | -
MNXR94843_c | 3-(4-Hydroxyphenyl)pyruvate + O2 -> CO2 + Homogentisate | cytosol | - | Soil802|Soil802.peg.3359 | -
MNXR100628_c | Homogentisate + O2 -> H+ + 4 Maleylacetoacetate | cytosol | - | Soil802|Soil802.peg.3355 | -
MNXR101325_c | 4 Maleylacetoacetate -> 4 Fumarylacetoacetate | cytosol | - | - | -
MNXR99706_c | H2O + 4 Fumarylacetoacetate -> H+ + Acetoacetate + Fumarate | cytosol | - | Soil802|Soil802.peg.2831 or Soil802|Soil802.peg.3357 | -
MNXR99705_c | (S)-malate <-> H2O + Fumarate | cytosol | - | Soil802|Soil802.peg.2680 or Soil802|Soil802.peg.3567 | -
MNXR96099_c | L-Aspartate <-> 2 Ammonium + Fumarate | cytosol | - | Soil802|Soil802.peg.2680 | -
MNXR97425_c | (S)-Dihydroorotate + Fumarate -> Orotate + Succinate | cytosol | - | Soil802|Soil802.peg.2898 | -
MNXR97419_c | Menaquinone 6 + (S)-Dihydroorotate <-> Orotate + Menaquinol 6 | cytosol | - | - | -
MNXR102231_c | Diphosphate + Orotidine 5'-phosphate <-> Orotate + 5-Phospho-alpha-D-ribose 1-diphosphate | cytosol | - | Soil802|Soil802.peg.1470 | -
MNXR96132_c | ATP + 5-Phospho-alpha-D-ribose 1-diphosphate -> Diphosphate + 1-(5-Phosphoribosyl)-ATP | cytosol | - | Soil802|Soil802.peg.2877 | -
MNXR103155_c | 1-(5-Phosphoribosyl)-ATP + H2O -> H+ + Diphosphate + 1-(5-Phosphoribosyl)-AMP | cytosol | - | Soil802|Soil802.peg.2878 | -
MNXR103154_c | 1-(5-Phosphoribosyl)-AMP + H2O -> 1-(5-Phosphoribosyl)-5-[(5-phosphoribosylamino)methylideneamino]imidazole-4-carboxamide | cytosol | - | Soil802|Soil802.peg.2856 | -
MNXR103169_c | 1-(5-Phosphoribosyl)-5-[(5-phosphoribosylamino)methylideneamino]imidazole-4-carboxamide -> 5-[(5-phospho-1-deoxyribulos-1-ylamino)methylideneamino]-1-(5-phosphoribosyl)imidazole-4-carboxamide | cytosol | - | Soil802|Soil802.peg.2976 | -
MNXR100811_c | 5-[(5-phospho-1-deoxyribulos-1-ylamino)methylideneamino]-1-(5-phosphoribosyl)imidazole-4-carboxamide + L-Glutamine -> H+ + D-erythro-1-(Imidazol-4-yl)glycerol 3-phosphate + 5-Amino-1-(5-Phospho-D-ribosyl)imidazole-4-carboxamide + L-Glutamate | cytosol | - | Soil802|Soil802.peg.2871 | -
MNXR100813_c | D-erythro-1-(Imidazol-4-yl)glycerol 3-phosphate -> 3-(Imidazol-4-yl)-2-oxopropyl phosphate + H2O | cytosol | - | Soil802|Soil802.peg.2980 | -
MNXR139015_c | ATP + L-Glutamate + Tetrahydrofolate <-> H+ + ADP + Phosphate + THF L glutamate | cytosol | - | Soil802|Soil802.peg.3195 and Soil802|Soil802.peg.3195 | -
MNXR139015_c | ATP + 5,6,7,8-Tetrahydrofolate + 2 L-Glutamate <-> ADP + Phosphate + THF L glutamate | cytosol | - | Soil802|Soil802.peg.3195 | -
MNXR100107_c | L-Glutamine + 2 β-D-fructofuranose 6-phosphate <-> D-Glucosamine 6-phosphate + 2 L-Glutamate | cytosol | - | Soil802|Soil802.peg.2678 | -
MNXR102526_c | D-Glucosamine 1-phosphate <-> D-Glucosamine 6-phosphate | cytosol | - | - | -
MNXR138459_c | H2O + D-Glucosamine 6-phosphate -> Ammonium + D-Fructose 6-phosphate | cytosol | - | Soil802|Soil802.peg.1953 | -
MNXR138461_c | Beta D glucose 6 phosphate <-> D-Fructose 6-phosphate | cytosol | - | Soil802|Soil802.peg.615 | -
MNXR138476_c | L-Glutamine + D-Fructose 6-phosphate -> D-Glucosamine 6-phosphate + L-Glutamate | cytosol | - | Soil802|Soil802.peg.1953 or Soil802|Soil802.peg.2678 or Soil802|Soil802.peg.2816 | -
MNXR107118_c | 2-Oxoglutarate + Taurine <-> sulfoacetaldehyde + 2 L-Glutamate | cytosol | - | Soil802|Soil802.peg.986 | -
MNXR109738_c | Pyruvate + Taurine <-> 2 L-Alanine + sulfoacetaldehyde | cytosol | - | Soil802|Soil802.peg.2122 | -
MNXR139058_c | H2O + Taurine + 2 Ferricytochrome c C42H52FeN8O6S2 <-> 2 H+ + 2 Ammonium + sulfoacetaldehyde + 4 Cytochrome c2 plus | cytosol | - | Soil802|Soil802.peg.3762 | -
MNXR138955_c | 4 H+ + O2 + 4 Cytochrome c2 plus <-> 2 H2O + 4 Ferricytochrome c C42H52FeN8O6S2 | cytosol | - | Soil802|Soil802.peg.181 or Soil802|Soil802.peg.182 or Soil802|Soil802.peg.190 | -
MNXR101095_c | L-Lactate + 2 Ferricytochrome c C42H52FeN8O6S2 -> Pyruvate + 2 Ferrocytochrome c C42H53FeN8O6S2 | cytosol | - | Soil802|Soil802.peg.3871 | -
MNXR113514_c | Pyruvate + L-Aspartate 4-semialdehyde -> H+ + H2O + (2S,4S)-4-hydroxy-2,3,4,5-tetrahydrodipicolinate | cytosol | - | Soil802|Soil802.peg.3167 | -
MNXR123105_c | H+ + Pyruvate + a [pyruvate dehydrogenase E2 protein] N6-lipoyl-L-lysine -> CO2 + Pyruvate-dehydrogenase-acetylDHlipoyl | cytosol | - | Soil802|Soil802.peg.3042 | -
MNXR123104_c | CoA + Pyruvate-dehydrogenase-acetylDHlipoyl -> a [pyruvate dehydrogenase E2 protein] N6-dihydrolipoyl-L-lysine + Acetyl-CoA | cytosol | - | Soil802|Soil802.peg.1360 or Soil802|Soil802.peg.154 | -
MNXR123103_c | a [pyruvate dehydrogenase E2 protein] N6-dihydrolipoyl-L-lysine + NAD+ -> H+ + NADH + a [pyruvate dehydrogenase E2 protein] N6-lipoyl-L-lysine | cytosol | - | Soil802|Soil802.peg.155 | -
MNXR95653_c | H+ + CoA + trans-homoaconitate <-> 2-Oxoglutarate + Acetyl-CoA | cytosol | - | Soil802|Soil802.peg.2000 | -
MNXR103337_c | Putrescine + 2-Oxoglutarate -> 4-Aminobutanal + L-Glutamate | cytosol | - | - | -
MNXR100086_c | H2O + NADP+ + 2 L-Glutamate <-> H+ + 2 Ammonium + 2-Oxoglutarate + NADPH | cytosol | - | Soil802|Soil802.peg.2846 or Soil802|Soil802.peg.2845 | -
MNXR100289_c | H+ + NADH + 2-Oxoglutarate + L-Glutamine -> NAD+ + 4 L-Glutamate | cytosol | - | Soil802|Soil802.peg.2845 or Soil802|Soil802.peg.2846 | -
MNXR126234_c | 2-Oxoglutarate + L-Phenylalanine <-> 3-phenyl-2-oxopropanoate + 2 L-Glutamate | cytosol | - | Soil802|Soil802.peg.1062 or Soil802|Soil802.peg.2100 or Soil802|Soil802.peg.1355 or Soil802|Soil802.peg.2981 or Soil802|Soil802.peg.3084 | -
MNXR126086_c | H+ + Prephenate <-> CO2 + 3-phenyl-2-oxopropanoate + H2O | cytosol | - | Soil802|Soil802.peg.703 | -
MNXR140043_c | ATP + 7,8-dihydropteroate + 2 L-Glutamate -> H+ + 7,8-Dihydrofolate + ADP + Phosphate | cytosol | - | Soil802|Soil802.peg.3195 | -
MNXR138986_c | 2 H2O + NADP+ + (S)-1-pyrroline-5-carboxylate <-> H+ + NADPH + 2 L-Glutamate | cytosol | - | Soil802|Soil802.peg.3719 or Soil802|Soil802.peg.3850 or Soil802|Soil802.peg.2486 or Soil802|Soil802.peg.3840 or Soil802|Soil802.peg.1997 or Soil802|Soil802.peg.3693 or Soil802|Soil802.peg.2131 or Soil802|Soil802.peg.2646 or Soil802|Soil802.peg.3763 or Soil802|Soil802.peg.2340 | -
MNXR96990_c | 2-Oxoglutarate + L-Cysteine <-> 3-mercaptopyruvate + 2 L-Glutamate | cytosol | - | Soil802|Soil802.peg.1062 or Soil802|Soil802.peg.2100 or Soil802|Soil802.peg.3084 | -
MNXR138585_c | 3-mercaptopyruvate + 2 Reduced thioredoxin -> 2 Oxidized thioredoxin + Pyruvate + hydrogen sulfide | cytosol | - | Soil802|Soil802.peg.3076 | -
MNXR116976_c | Ubiquinone + H2O + Pyruvate -> CO2 + Ubiquinol + Acetate | cytosol | - | Soil802|Soil802.peg.325 | -
MNXR106431_c | H+ + Pyruvate + O2 + Phosphate -> CO2 + Hydrogen peroxide + Acetyl phosphate | cytosol | - | Soil802|Soil802.peg.325 | -
MNXR95269_c | Acetyl phosphate + ADP -> Acetate + ATP | cytosol | - | Soil802|Soil802.peg.493 | -
MNXR101037_c | H+ + NADH + Pyruvate -> D-Lactate + NAD+ | cytosol | - | Soil802|Soil802.peg.1987 | -
MNXR106335_c | CO2 + ALCTT <-> 2 Pyruvate | cytosol | - | Soil802|Soil802.peg.1984 or Soil802|Soil802.peg.1985 | -
MNXR106487_c | Pyruvate + Malonyl-CoA <-> Acetyl-CoA + Oxaloacetate | cytosol | - | Soil802|Soil802.peg.3390 or Soil802|Soil802.peg.2453 or Soil802|Soil802.peg.3828 | -
MNXR113995_c | (3R)-Citramalyl-CoA <-> Acetyl-CoA + Pyruvate | cytosol | - | Soil802|Soil802.peg.1740 | -
R11671_c | Acetyl-CoA + Malonyl-CoA <-> 2 Dodecanoyl ACP | cytosol | - | Soil802|Soil802.peg.3256 or Soil802|Soil802.peg.578 or Soil802|Soil802.peg.389 or Soil802|Soil802.peg.3721 or Soil802|Soil802.peg.577 or Soil802|Soil802.peg.3046 or Soil802|Soil802.peg.3049 or Soil802|Soil802.peg.3047 | -
MNXR109082_c | Malonyl-[acyl-carrier protein] + Dodecanoyl ACP -> CO2 + 3-Oxotetradecanoyl-[acyl-carrier protein] + Acyl carrier protein | cytosol | - | Soil802|Soil802.peg.3049 and Soil802|Soil802.peg.3047 | -
MNXR135825_c | Dodecanoyl ACP + Glycerol 3-phosphate -> 1 dodecanoyl sn glycerol 3 phosphate + Acyl carrier protein | cytosol | - | Soil802|Soil802.peg.2243 | -
MNXR135842_c | H2O + 1 dodecanoyl sn glycerol 3 phosphate <-> H+ + ddca + Glycerol 3-phosphate | cytosol | - | Soil802|Soil802.peg.764 | -
MNXR120051_c | CoA + ATP + ddca -> Diphosphate + AMP + Dodecanoyl-CoA (n-C12:0CoA) | cytosol | - | Soil802|Soil802.peg.201 | -
MNXR95299_c | FAD + Dodecanoyl-CoA (n-C12:0CoA) -> FADH2 + Trans-Dodec-2-enoyl-CoA | cytosol | - | Soil802|Soil802.peg.1375 or Soil802|Soil802.peg.2441 or Soil802|Soil802.peg.305 or Soil802|Soil802.peg.3484 | -
MNXR95314_c | Dodecanoyl CoA n C120CoA + NAD+ <-> H+ + NADH + Trans-Dodec-2-enoyl-CoA | cytosol | - | Soil802|Soil802.peg.1709 or Soil802|Soil802.peg.2441 | -
MNXR97890_c | (S)-3-Hydroxydodecanoyl-CoA <-> H2O + Trans-Dodec-2-enoyl-CoA | cytosol | - | Soil802|Soil802.peg.2277 or Soil802|Soil802.peg.288 or Soil802|Soil802.peg.3437 or Soil802|Soil802.peg.3831 | -
MNXR99128_c | H2O + Dodecanoyl-CoA (n-C12:0CoA) -> H+ + CoA + Dodecanoate (n-C12:0) | cytosol | - | Soil802|Soil802.peg.3251 | -
MNXR117984_c | 3 Acetoacetyl-ACP + ATP + ddca -> Diphosphate + AMP + 2 Dodecanoyl ACP | cytosol | - | Soil802|Soil802.peg.201 | -
MNXR109081_c | NADP+ + 2 Dodecanoyl ACP <-> H+ + 2E Dodecenoyl acp + NADPH | cytosol | - | Soil802|Soil802.peg.3256 or Soil802|Soil802.peg.363 or Soil802|Soil802.peg.577 | -
MNXR109080_c | 2 H+ + NADH + 2E Dodecenoyl acp -> Dodecanoyl ACP + NAD+ | cytosol | - | Soil802|Soil802.peg.577 | -
MNXR95874_c | Octadecanoyl-phosphate (n-C18:0) + Glycerol 3-phosphate -> H+ + 1-octadecanoyl-sn-glycerol 3-phosphate + Phosphate | cytosol | - | Soil802|Soil802.peg.2243 | -
MNXR99894_c | H2O + Glycerol 3-phosphate -> Glycerol + Phosphate | cytosol | - | Soil802|Soil802.peg.934 | -
MNXR100348_c | ATP + Glycerol -> H+ + Glycerol 3-phosphate + ADP | cytosol | - | Soil802|Soil802.peg.3473 | -
MNXR102592_c | CDP-1,2-dihexadecanoylglycerol + Glycerol 3-phosphate -> H+ + CMP + Phosphatidylglycerophosphate (dihexadecanoyl, n-C16:0) | cytosol | - | Soil802|Soil802.peg.3159 or Soil802|Soil802.peg.442 | -
MNXR135846_c | H2O + 1 octadec 11 enoyl sn glycerol 3 phosphate <-> 2 H+ + octadecenoate + Glycerol 3-phosphate | cytosol | - | Soil802|Soil802.peg.764 | -
MNXR142316_c | H2O + L 2 Lysophosphatidylethanolamine <-> H+ + octadecenoate + Glycerophosphoethanolamine | cytosol | - | Soil802|Soil802.peg.764 | -
MNXR142327_c | H2O + 2-Acyl-sn-glycero-3-phosphoethanolamine (n-C16:0) <-> H+ + Hexadecanoate (n-C16:0) + Glycerophosphoethanolamine | cytosol | - | Soil802|Soil802.peg.764 | -
MNXR99406_c | 4 H+ + Hexadecanoate (n-C16:0) + O2 + Malonyl-CoA + 3 NADPH -> CoA + CO2 + 3 H2O + Octadecenoate (n-C18:1) + 3 NADP+ | cytosol | - | Soil802|Soil802.peg.390 and Soil802|Soil802.peg.577 | -
MNXR101144_c | H2O + 1-hexadecanoyl-sn-glycerol 3-phosphate <-> 2 H+ + Hexadecanoate (n-C16:0) + Glycerol 3-phosphate | cytosol | - | Soil802|Soil802.peg.764 | -
MNXR117986_c | Hexadecanoate (n-C16:0) + 3 Acetoacetyl-ACP + ATP -> Diphosphate + AMP + 2 hexadecanoyl acp | cytosol | - | Soil802|Soil802.peg.201 | -
MNXR109259_c | NADP+ + 2 hexadecanoyl acp <-> H+ + Trans-Hexadec-2-enoyl-[acyl-carrier protein] + NADPH | cytosol | - | Soil802|Soil802.peg.3256 or Soil802|Soil802.peg.363 or Soil802|Soil802.peg.577 | -
MNXR97855_c | H+ + NADH + Trans-Hexadec-2-enoyl-[acyl-carrier protein] -> Palmitoyl-ACP (n-C16:0ACP) + NAD+ | cytosol | - | - | -
MNXR94961_c | H+ + Malonyl-[acyl-carrier protein] + Palmitoyl-ACP (n-C16:0ACP) -> CO2 + 3-Oxooctadecanoyl-[acyl-carrier protein] + Acyl carrier protein | cytosol | - | Soil802|Soil802.peg.3049 | -
MNXR94948_c | H+ + 3-Oxooctadecanoyl-[acyl-carrier protein] + NADPH <-> NADP+ + (R)-3-Hydroxyoctadecanoyl-[acyl-carrier protein] | cytosol | - | Soil802|Soil802.peg.2633 or Soil802|Soil802.peg.2715 or Soil802|Soil802.peg.2830 or Soil802|Soil802.peg.3256 or Soil802|Soil802.peg.3260 or Soil802|Soil802.peg.3435 or Soil802|Soil802.peg.363 or Soil802|Soil802.peg.389 | -
MNXR94883_c | (R)-3-Hydroxyoctadecanoyl-[acyl-carrier protein] -> H2O + Trans-octadec-2-enoyl-[acyl-carrier protein] | cytosol | - | - | -
MNXR97859_c | H+ + NADH + Trans-octadec-2-enoyl-[acyl-carrier protein] -> Octadecanoyl-ACP (n-C18:0ACP) + NAD+ | cytosol | - | - | -
MNXR95400_c | H+ + Octadecanoyl-ACP (n-C18:0ACP) + Phosphate -> Octadecanoyl-phosphate (n-C18:0) + Acyl carrier protein | cytosol | - | - | -
MNXR95881_c | Octadecanoyl-phosphate (n-C18:0) + H2O -> 2 H+ + Octadecanoate (n-C18:0) + Phosphate | cytosol | - | Soil802|Soil802.peg.2051 | -
MNXR111353_c | H+ + NADH + Trans-octadec-2-enoyl-[acyl-carrier protein] -> Stearoyl acyl carrier protein + NAD+ | cytosol | - | Soil802|Soil802.peg.577 | -
MNXR111352_c | H+ + a 3-oxooctadecanoyl-[acp] + NADPH <-> NADP+ + (R)-3-Hydroxyoctadecanoyl-[acyl-carrier protein] | cytosol | - | Soil802|Soil802.peg.3256 or Soil802|Soil802.peg.578 or Soil802|Soil802.peg.389 or Soil802|Soil802.peg.3721 | -
MNXR95398_c | H+ + Palmitoyl-ACP (n-C16:0ACP) + Phosphate -> Hexadecanoyl-phosphate (n-C16:0) + Acyl carrier protein | cytosol | - | - | -
MNXR95879_c | Hexadecanoyl-phosphate (n-C16:0) + H2O -> 2 H+ + Hexadecanoate (n-C16:0) + Phosphate | cytosol | - | Soil802|Soil802.peg.2051 | -
MNXR99097_c | H2O + Palmitoyl-ACP (n-C16:0ACP) -> H+ + Hexadecanoate (n-C16:0) + Acyl carrier protein | cytosol | - | Soil802|Soil802.peg.3655 | -
MNXR99404_c | 3 H+ + Malonyl-[acyl-carrier protein] + Palmitoyl-ACP (n-C16:0ACP) + 2 NADPH -> CO2 + H2O + Octadecanoyl-ACP (n-C18:0ACP) + 2 NADP+ + Acyl carrier protein | cytosol | - | Soil802|Soil802.peg.3153 or (Soil802|Soil802.peg.1998 and Soil802|Soil802.peg.3153) | -
MNXR100927_c | 2 H+ + Malonyl-[acyl-carrier protein] + Palmitoyl-ACP (n-C16:0ACP) + NADPH -> CO2 + NADP+ + (R)-3-Hydroxyoctadecanoyl-[acyl-carrier protein] + Acyl carrier protein | cytosol | - | Soil802|Soil802.peg.1278 or Soil802|Soil802.peg.3153 or (Soil802|Soil802.peg.1998 and Soil802|Soil802.peg.3153) | -
MNXR109258_c | H+ + NADH + Trans-Hexadec-2-enoyl-[acyl-carrier protein] -> NAD+ + hexadecanoyl acp | cytosol | - | Soil802|Soil802.peg.577 | -
MNXR111351_c | 2 Malonyl-[acyl-carrier protein] + 2 hexadecanoyl acp -> a 3-oxooctadecanoyl-[acp] + CO2 + Acyl carrier protein | cytosol | - | Soil802|Soil802.peg.3049 | -
MNXR99877_c | NADP+ + Glycerol 3-phosphate <-> H+ + NADPH + Dihydroxyacetone phosphate | cytosol | - | Soil802|Soil802.peg.2022 | -
MNXR99459_c | D-Fructose 1,6-bisphosphate <-> Glyceraldehyde 3-phosphate + Dihydroxyacetone phosphate | cytosol | - | Soil802|Soil802.peg.1488 or Soil802|Soil802.peg.1960 | -
MNXR103011_c | Alpha-D-Ribose 5-phosphate + L-Glutamine + Glyceraldehyde 3-phosphate -> H+ + Pyridoxal 5'-phosphate + 3 H2O + L-Glutamate + Phosphate | cytosol | - | Soil802|Soil802.peg.406 or (Soil802|Soil802.peg.406 and Soil802|Soil802.peg.411) | -
MNXR103368_c | Pyridoxal 5'-phosphate + H2O -> Pyridoxal + Phosphate | cytosol | - | Soil802|Soil802.peg.1325 or Soil802|Soil802.peg.2191 or Soil802|Soil802.peg.228 | -
MNXR103361_c | ATP + Pyridoxal -> H+ + Pyridoxal 5'-phosphate + ADP | cytosol | - | Soil802|Soil802.peg.2191 | -
MNXR103365_c | Ammonium + 2 H2O + Pyridoxal + 0.5 O2 <-> 2 Hydrogen peroxide + Pyridoxamine | cytosol | - | Soil802|Soil802.peg.1763 | -
MNXR103357_c | ATP + Pyridoxamine -> H+ + Pyridoxamine 5'-phosphate + ADP | cytosol | - | Soil802|Soil802.peg.2191 | -
MNXR100763_c | H2O + Pyridoxamine 5'-phosphate -> Pyridoxamine + Phosphate | cytosol | - | Soil802|Soil802.peg.228 | -
MNXR103355_c | H2O + Pyridoxamine 5'-phosphate + O2 -> Ammonium + Pyridoxal 5'-phosphate + Hydrogen peroxide | cytosol | - | Soil802|Soil802.peg.1763 | -
MNXR103366_c | Pyridoxine + NADP+ <-> H+ + Pyridoxal + NADPH | cytosol | - | Soil802|Soil802.peg.686 or Soil802|Soil802.peg.3555 or Soil802|Soil802.peg.726 or Soil802|Soil802.peg.3712 or Soil802|Soil802.peg.3814 | -
MNXR95923_c | 4-(methylsulfanyl)-2-oxobutanoate + 2 L-Glutamate <-> 2-Oxoglutarate + L-Methionine | cytosol | - | Soil802|Soil802.peg.2100 or Soil802|Soil802.peg.3516 | -
MNXR95655_c | CoA + 2-Oxoglutarate + NAD+ -> NADH + CO2 + Succinyl-CoA | cytosol | - | Soil802|Soil802.peg.154 or Soil802|Soil802.peg.3226 | -
MNXR101660_c | Succinyl-CoA -> (S)-Methylmalonyl-CoA | cytosol | - | Soil802|Soil802.peg.1950 | -
MNXR101657_c | (R)-Methylmalonyl-CoA <-> (S)-Methylmalonyl-CoA | cytosol | - | Soil802|Soil802.peg.1525 or Soil802|Soil802.peg.1971 | -
MNXR101661_c | Succinyl-CoA -> (R)-Methylmalonyl-CoA | cytosol | - | Soil802|Soil802.peg.1950 or (Soil802|Soil802.peg.2507 and Soil802|Soil802.peg.2593) | -
MNXR108133_c | CoA + methylmalonate + ATP <-> Diphosphate + AMP + (R)-Methylmalonyl-CoA | cytosol | - | Soil802|Soil802.peg.3407 or Soil802|Soil802.peg.3723 | -
MNXR104542_c | H+ + NADPH + Succinyl-CoA <-> CoA + Succinic semialdehyde + NADP+ | cytosol | - | Soil802|Soil802.peg.3840 | -
MNXR107488_c | itaconate + Succinyl-CoA -> itaconyl-CoA + Succinate | cytosol | - | Soil802|Soil802.peg.2569 | -
MNXR100884_c | CoA + itaconate + ATP <-> itaconyl-CoA + ADP + Phosphate | cytosol | - | Soil802|Soil802.peg.2581 or Soil802|Soil802.peg.2582 | -
MNXR96368_c | Benzylsuccinate + Succinyl-CoA <-> Succinate + (R)-benzylsuccinyl-CoA | cytosol | - | Soil802|Soil802.peg.2569 | -
MNXR113981_c | coenzyme M + coenzyme B + Fumarate <-> CoB-CoM heterodisulfide + Succinate | cytosol | - | Soil802|Soil802.peg.2951 or Soil802|Soil802.peg.2517 | -
MNXR108955_c | CoB-CoM heterodisulfide + dihydromethanophenazine -> methanophenazine + coenzyme M + coenzyme B | cytosol | - | Soil802|Soil802.peg.975 | -
MNXR140815_c | methanophenazine + 2 a reduced coenzyme F420 -> dihydromethanophenazine + an oxidized coenzyme F420 | cytosol | - | Soil802|Soil802.peg.1308 | -
MNXR140220_c | an oxidized coenzyme F420 + Beta D glucose 6 phosphate <-> 6-phospho-D-glucono-1,5-lactone + 2 a reduced coenzyme F420 | cytosol | - | Soil802|Soil802.peg.1461 or Soil802|Soil802.peg.1686 or Soil802|Soil802.peg.3002 | -
MNXR102539_c | H2O + 6-phospho-D-glucono-1,5-lactone -> H+ + 6-Phospho-D-gluconate | cytosol | - | Soil802|Soil802.peg.618 | -
MNXR97898_c | 6-Phospho-D-gluconate -> H2O + 2-Dehydro-3-deoxy-D-gluconate 6-phosphate | cytosol | - | Soil802|Soil802.peg.1765 | -
MNXR97897_c | 2-Dehydro-3-deoxy-D-gluconate 6-phosphate -> Pyruvate + Glyceraldehyde 3-phosphate | cytosol | - | Soil802|Soil802.peg.1766 or Soil802|Soil802.peg.3787 | -
MNXR95844_c | 2 Ammonium + Chorismate <-> H2O + Pyruvate + 2 3 Hydroxyanthranilate | cytosol | - | Soil802|Soil802.peg.2852 or Soil802|Soil802.peg.2855 or Soil802|Soil802.peg.776 | -
MNXR107441_c | Pyruvate + Nucleoside triphosphate <-> Phosphoenolpyruvate + NDP | cytosol | - | Soil802|Soil802.peg.2844 | -
MNXR106653_c | ITP + Oxaloacetate <-> CO2 + IDP + Phosphoenolpyruvate | cytosol | - | Soil802|Soil802.peg.1011 | -
MNXR95453_c | AMP + ITP <-> IDP + ADP | cytosol | - | Soil802|Soil802.peg.3594 | -
MNXR101941_c | ATP + IDP -> ITP + ADP | cytosol | - | Soil802|Soil802.peg.3192 | -
MNXR100885_c | Cytidine + ITP -> H+ + CMP + IDP | cytosol | - | Soil802|Soil802.peg.889 | -
MNXR108041_c | ITP + D-Tagatose 6-phosphate <-> D-Tagatose 1,6-biphosphate + IDP | cytosol | - | Soil802|Soil802.peg.1959 | -
MNXR108039_c | CTP + D-Tagatose 6-phosphate <-> D-Tagatose 1,6-biphosphate + CDP | cytosol | - | Soil802|Soil802.peg.1959 | -
MNXR108040_c | UTP + D-Tagatose 6-phosphate <-> D-Tagatose 1,6-biphosphate + 2 UDP | cytosol | - | Soil802|Soil802.peg.1959 | -
MNXR116253_c | H2O + DCDP + an oxidized NrdH glutaredoxin-like protein <-> CDP + a reduced NrdH glutaredoxin-like protein | cytosol | - | Soil802|Soil802.peg.351 or Soil802|Soil802.peg.352 | -
MNXR101936_c | CDP + ATP -> CTP + ADP | cytosol | - | Soil802|Soil802.peg.3192 or Soil802|Soil802.peg.3594 | -
MNXR97202_c | H+ + H2O + CTP -> UTP + Ammonium | cytosol | - | Soil802|Soil802.peg.966 | -
MNXR96944_c | UTP + Ammonium + ATP -> 2 H+ + CTP + ADP + Phosphate | cytosol | - | Soil802|Soil802.peg.2932 | -
MNXR102045_c | H2O + CTP -> H+ + CDP + Phosphate | cytosol | - | Soil802|Soil802.peg.1880 | -
MNXR102053_c | H2O + CTP -> H+ + Diphosphate + CMP | cytosol | - | Soil802|Soil802.peg.199 or Soil802|Soil802.peg.2538 or Soil802|Soil802.peg.2729 | -
MNXR103119_c | D-4'-Phosphopantothenate + L-Cysteine + CTP -> H+ + Diphosphate + CMP + N-((R)-4-Phosphopantothenoyl)-L-cysteine | cytosol | - | Soil802|Soil802.peg.2893 | -
MNXR138714_c | H+ + N-((R)-4-Phosphopantothenoyl)-L-cysteine -> CO2 + Pantetheine 4'-phosphate | cytosol | - | Soil802|Soil802.peg.2893 | -
MNXR138056_c | H+ + ATP + Pantetheine 4'-phosphate -> Diphosphate + Dephospho-CoA | cytosol | - | Soil802|Soil802.peg.2045 | -
MNXR97762_c | ATP + Dephospho-CoA -> H+ + CoA + ADP | cytosol | - | Soil802|Soil802.peg.651 | -
MNXR141973_c | ATP + Phosphopantetheine <-> Diphosphate + Dephospho-CoA | cytosol | - | Soil802|Soil802.peg.2045 | -
MNXR141985_c | H+ + N-((R)-4-Phosphopantothenoyl)-L-cysteine -> CO2 + Phosphopantetheine | cytosol | - | Soil802|Soil802.peg.2893 and Soil802|Soil802.peg.2893 | -
MNXR103098_c | H+ + N-((R)-4-Phosphopantothenoyl)-L-cysteine -> CO2 + 4'-phosphopantetheine | cytosol | - | Soil802|Soil802.peg.2893 | -
MNXR95892_c | H+ + ATP + 4'-phosphopantetheine -> Diphosphate + Dephospho-CoA | cytosol | - | Soil802|Soil802.peg.2045 | -
MNXR96945_c | UTP + H2O + ATP + L-Glutamine -> 2 H+ + CTP + ADP + L-Glutamate + Phosphate | cytosol | - | Soil802|Soil802.peg.2932 | -
R12214_c | 2-Oxoglutarate + cadaverine <-> 5-aminopentanal + 2 L-Glutamate | cytosol | - | Soil802|Soil802.peg.2957 or Soil802|Soil802.peg.3694 | -
R12215_c | H2O + 5-aminopentanal + NAD+ <-> H+ + NADH + 5-Aminopentanoate | cytosol | - | Soil802|Soil802.peg.2124 or Soil802|Soil802.peg.3696 | -
MNXR138471_c | H+ + UTP + Alpha-D-Galactose 1-phosphate <-> Diphosphate + UDPgalactose | cytosol | - | Soil802|Soil802.peg.3776 | -
MNXR138907_c | UDPglucose <-> UDPgalactose | cytosol | - | Soil802|Soil802.peg.1348 or Soil802|Soil802.peg.2424 or Soil802|Soil802.peg.3043 or Soil802|Soil802.peg.3774 or Soil802|Soil802.peg.3982 | -
MNXR138908_c | UDPgalactose <-> UDP D galacto 1 4 furanose | cytosol | - | Soil802|Soil802.peg.1678 | -
MNXR105058_c | UDP-alpha-D-galactose <-> UDP D galacto 1 4 furanose | cytosol | - | Soil802|Soil802.peg.1678 | -
MNXR100022_c | H+ + UTP + D-Glucose 1-phosphate -> Diphosphate + UDPglucose | cytosol | - | Soil802|Soil802.peg.1828 | -
MNXR138835_c | UDPglucose + D-Fructose 6-phosphate -> H+ + UDP + Sucrose 6-phosphate | cytosol | - | - | -
MNXR138350_c | H2O + Sucrose 6-phosphate -> D-Glucose 6-phosphate + D-Fructose | cytosol | - | Soil802|Soil802.peg.1802 | -
MNXR138514_c | ATP + D-Fructose -> H+ + ADP + D-Fructose 6-phosphate | cytosol | - | Soil802|Soil802.peg.3566 | -
MNXR138575_c | D-Mannose 6-phosphate <-> D-Fructose 6-phosphate | cytosol | - | Soil802|Soil802.peg.1591 or Soil802|Soil802.peg.2234 | -
MNXR138699_c | D-Glucose 6-phosphate <-> D-Fructose 6-phosphate | cytosol | - | Soil802|Soil802.peg.615 | -
MNXR138846_c | Sedoheptulose 7-phosphate + Glyceraldehyde 3-phosphate <-> D-Erythrose 4-phosphate + D-Fructose 6-phosphate | cytosol | - | Soil802|Soil802.peg.614 | -
MNXR138866_c | D-Xylulose 5-phosphate + D-Erythrose 4-phosphate <-> Glyceraldehyde 3-phosphate + D-Fructose 6-phosphate | cytosol | - | Soil802|Soil802.peg.613 | -
MNXR138987_c | Phosphate + D-Fructose 6-phosphate -> H2O + D-Erythrose 4-phosphate + Acetyl phosphate | cytosol | - | Soil802|Soil802.peg.495 | -
MNXR97842_c | H2O + D-Erythrose 4-phosphate + NAD+ -> 2 H+ + NADH + 4-Phospho-D-erythronate | cytosol | - | Soil802|Soil802.peg.623 | -
MNXR102495_c | 4-Phospho-D-erythronate + NAD+ <-> H+ + NADH + 2-Oxo-3-hydroxy-4-phosphobutanoate | cytosol | - | - | -
MNXR99461_c | Sedoheptulose 1 7 bisphosphate <-> D-Erythrose 4-phosphate + Dihydroxyacetone phosphate | cytosol | - | Soil802|Soil802.peg.1488 | -
MNXR104869_c | D-Xylulose 5-phosphate + D-Erythrose 4-phosphate -> Glyceraldehyde 3-phosphate + β-D-fructofuranose 6-phosphate | cytosol | - | Soil802|Soil802.peg.613 | -
MNXR104868_c | Alpha-D-Ribose 5-phosphate + D-Xylulose 5-phosphate <-> Sedoheptulose 7-phosphate + Glyceraldehyde 3-phosphate | cytosol | - | Soil802|Soil802.peg.613 | -
MNXR104715_c | Sedoheptulose 7-phosphate + Glyceraldehyde 3-phosphate -> D-Erythrose 4-phosphate + β-D-fructofuranose 6-phosphate | cytosol | - | Soil802|Soil802.peg.614 | -
MNXR102535_c | D-Glucose 6-phosphate <-> β-D-fructofuranose 6-phosphate | cytosol | - | Soil802|Soil802.peg.615 | -
MNXR115892_c | 2 β-D-fructofuranose 6-phosphate + Phosphate -> H2O + D-Erythrose 4-phosphate + Acetyl phosphate | cytosol | - | Soil802|Soil802.peg.495 | -
MNXR101382_c | CPD-15979 <-> 2 β-D-fructofuranose 6-phosphate | cytosol | - | Soil802|Soil802.peg.2511 | -
MNXR138698_c | ATP + 2 β-D-fructofuranose 6-phosphate -> H+ + ADP + beta-D-Fructose 1,6-bisphosphate | cytosol | - | Soil802|Soil802.peg.1959 | -
MNXR138109_c | H2O + beta-D-Fructose 1,6-bisphosphate -> 2 β-D-fructofuranose 6-phosphate + Phosphate | cytosol | - | Soil802|Soil802.peg.3565 | -
MNXR139083_c | Diphosphate + 2 β-D-fructofuranose 6-phosphate <-> H+ + Phosphate + beta-D-Fructose 1,6-bisphosphate | cytosol | - | Soil802|Soil802.peg.1129 | -
MNXR138345_c | beta-D-Fructose 1,6-bisphosphate <-> Glyceraldehyde 3-phosphate + Dihydroxyacetone phosphate | cytosol | - | Soil802|Soil802.peg.1488 | -
MNXR104918_c | Dihydroxyacetone phosphate <-> Glyceraldehyde 3-phosphate | cytosol | - | Soil802|Soil802.peg.621 or Soil802|Soil802.peg.622 | -
MNXR141859_c | deoxyribose 5 phosphate <-> Glyceraldehyde 3-phosphate + Acetaldehyde | cytosol | - | Soil802|Soil802.peg.2485 | -
MNXR103369_c | D-Ribulose 5-phosphate + L-Glutamine + Glyceraldehyde 3-phosphate -> H+ + Pyridoxal 5'-phosphate + 3 H2O + L-Glutamate + Phosphate | cytosol | - | Soil802|Soil802.peg.411 or Soil802|Soil802.peg.406 | -
MNXR106811_c | H2O + NADP+ + Glyceraldehyde 3-phosphate -> 2 H+ + 3-Phospho-D-glycerate + NADPH | cytosol | - | Soil802|Soil802.peg.3719 or Soil802|Soil802.peg.3867 or Soil802|Soil802.peg.3850 or Soil802|Soil802.peg.2124 or Soil802|Soil802.peg.3840 or Soil802|Soil802.peg.3753 or Soil802|Soil802.peg.1997 or Soil802|Soil802.peg.3833 or Soil802|Soil802.peg.3693 or Soil802|Soil802.peg.2131 or Soil802|Soil802.peg.3763 | -
MNXR114174_c | H2O + Glyceraldehyde 3-phosphate + NAD+ -> 2 H+ + NADH + 3-Phospho-D-glycerate | cytosol | - | Soil802|Soil802.peg.3719 or Soil802|Soil802.peg.3867 or Soil802|Soil802.peg.3850 or Soil802|Soil802.peg.2124 or Soil802|Soil802.peg.3840 or Soil802|Soil802.peg.3753 or Soil802|Soil802.peg.1997 or Soil802|Soil802.peg.3833 or Soil802|Soil802.peg.3693 or Soil802|Soil802.peg.2131 or Soil802|Soil802.peg.3763 | -
MNXR95749_c | H2O + Acetaldehyde + NAD+ -> 2 H+ + NADH + Acetate | cytosol | - | Soil802|Soil802.peg.1102 or Soil802|Soil802.peg.2486 or Soil802|Soil802.peg.3719 or Soil802|Soil802.peg.3833 or Soil802|Soil802.peg.3867 | -
MNXR95750_c | H2O + NADP+ + Acetaldehyde -> 2 H+ + Acetate + NADPH | cytosol | - | Soil802|Soil802.peg.1102 | -
MNXR105311_c | O-phosphoethanolamine + H2O <-> 2 Ammonium + Acetaldehyde + Phosphate | cytosol | - | Soil802|Soil802.peg.3748 | -
MNXR99460_c | D-Fructose 1-phosphate <-> D-Glyceraldehyde + Dihydroxyacetone phosphate | cytosol | - | Soil802|Soil802.peg.1960 | -
MNXR95711_c | H+ + D-Glyceraldehyde + NADPH -> NADP+ + Glycerol | cytosol | - | Soil802|Soil802.peg.2908 or Soil802|Soil802.peg.3038 | -
MNXR95709_c | NAD+ + Glycerol <-> H+ + NADH + D-Glyceraldehyde | cytosol | - | Soil802|Soil802.peg.1904 or Soil802|Soil802.peg.1265 or Soil802|Soil802.peg.3463 | -
MNXR100310_c | H2O + D-Glyceraldehyde + NAD+ -> 2 H+ + NADH + (R)-Glycerate | cytosol | - | Soil802|Soil802.peg.1102 or Soil802|Soil802.peg.2486 | -